L-serine biosynthesis I in an organism or community that the file does not name
Subsystem of Fischerella-sp-NIES-3754 (paromita98/RECONSTRUCTION-OF-GENOME-SCALE-METABOLIC-MODEL), a genome-scale metabolic model of an organism or community that the file does not name. It holds 3 reactions.

1. 3-Phospho-D-glycerate:NAD+ 2-oxidoreductase, EC 1.1.1.95
   3-Phosphoglycerate + NAD ⇌ H+ + NADH + 3-Phosphonooxypyruvate  (cytosol)

2. 3-Phosphoserine:2-oxoglutarate aminotransferase, EC 2.6.1.52
   2-Oxoglutarate + phosphoserine ⇌ L-Glutamate + 3-Phosphonooxypyruvate  (cytosol)

3. O-Phospho-4-hydroxy-L-threonine:2-oxoglutarate aminotransferase, EC 2.6.1.52
   2-Oxoglutarate + 4-(Phosphonooxy)-threonine ⇌ L-Glutamate + 2-Oxo-3-hydroxy-4-phosphobutanoate  (cytosol)